Nucleotide Metabolism in an organism or community that the file does not name
Subsystem of NT5011 (franciscozorrilla/melanie_screen_GEMs), a genome-scale metabolic model of an organism or community that the file does not name. It holds 5 reactions and 3 genes.
The model file names no subsystems; reactions are grouped by the subsystem or pathway that their identifiers have in BiGG, VMH, KEGG or MetaCyc, so a group may be only a fragment of its pathway.

- AMP + Inorganic triphosphate <=> ADP + Diphosphate in the cytosol. Adenylate kinase (Inorganic triphosphate) (EC 2.7.4.3), encoded by NZ_LR027880_1_3524.
- ATP + Ammonium + UTP => ADP + CTP + 2 H+ + Phosphate in the cytosol. CTP synthase  NH3 (EC 6.3.4.2), encoded by NZ_LR027880_1_558.
- H+ + H2O + 5-Methylcytosine <=> Ammonium + Thymine in the cytosol. 5-Methylcytosine aminohydrolase (EC 3.5.4.1), encoded by NZ_LR027880_1_138.
- NADP+ => NMN + 3',5'-cyclic adenosine monophosphate-2'-phosphate in the cytosol. Nicotinamide adenine dinucleotide phosphate cyclase, no gene assigned.
- H2O + 3',5'-cyclic adenosine monophosphate-2'-phosphate => CAMP + H+ + Phosphate in the cytosol. 3',5'-cyclic adenylate-2'-phosphate 2'-phosphatase, no gene assigned.